Generic genome-scale metabolic model of Homo sapiens (saracardoso/Metabolic_Models): Cholesterol biosynthesis 1 (Bloch pathway)
Organism: Homo sapiens
27 reactions and 21 genes.

1. HMR_1440, EC 1.1.1.34
   2 H+ + HMG-CoA + 2 NADPH -> (R)-mevalonate + CoA + 2 NADP+  (cytosol)
   Genes: HMGCR
   Evidence: PMID 10698924, 11108725, 12454262, 3745272, 3883347

2. HMR_1445, EC 2.7.1.36
   (R)-mevalonate + ATP -> (R)-5-phosphomevalonate + ADP + H+  (cytosol)
   Genes: MVK
   Evidence: PMID 1377680, 14730012, 11108725, 11111075, 12121718, 14730012, 17180682, 7904598

3. HMR_1448, EC 2.7.4.2
   (R)-5-diphosphomevalonate + ADP <-> (R)-5-phosphomevalonate + ATP  (cytosol)
   Genes: PMVK
   Evidence: PMID 16519518, 14729858, 10191291, 11108725, 12121718, 14729858, 17180682, 8663599

4. HMR_1454, EC 5.3.3.2
   isopentenyl-pPP -> dimethylallyl-PP  (cytosol)
   Genes: IDI1 or IDI2
   Evidence: PMID 8806705, 11108725, 12121718, 17180682, 8806705

5. Farnesyl-Diphosphate:Farnesyl-Diphosphate Farnesyltransferase (HMR_1465), EC 2.5.1.21
   PPi + presqualene-PP <-> 2 farnesyl-PP  (cytosol)
   Genes: FDFT1
   Evidence: PMID 10896663, 11108725, 1527001, 17180682, 7864626, 8509416

6. Presqualene-Diphosphate Diphosphate-Lyase (Reducing, Squalene-Forming) (HMR_1467), EC 2.5.1.21
   H+ + NADPH + presqualene-PP -> NADP+ + PPi + squalene  (cytosol)
   Genes: FDFT1
   Evidence: PMID 10896663, 10449533, 1527001, 7864626, 8509416

7. HMR_1470, EC 1.14.13.132
   H+ + NADPH + O2 + squalene -> H2O + NADP+ + squalene 2,3-oxide  (cytosol)
   Genes: SQLE
   Evidence: PMID 10666321, 10484604, 10666321, 11108725, 7946524, 8993542

8. HMR_1473, EC 5.4.99.7
   squalene 2,3-oxide -> lanosterol  (cytosol)
   Genes: LSS
   Evidence: PMID 8593458, 5918048, 10484604, 11108725, 7639730, 7946524, 8993542

9. Sterol 14Alpha-Demethylase (HMR_1477), EC 1.14.13.70
   H+ + lanosterol + NADPH + O2 -> 4,4-dimethyl-14alpha-hydroxymethyl-5alpha-cholesta-8,24-dien-3beta-ol + H2O + NADP+  (cytosol)
   Genes: CYP51A1

10. Sterol 14Alpha-Demethylase (HMR_1478), EC 1.14.13.70
   4,4-dimethyl-14alpha-hydroxymethyl-5alpha-cholesta-8,24-dien-3beta-ol + H+ + NADPH + O2 -> 4,4-dimethyl-14alpha-formyl-5alpha-cholesta-8,24-dien-3beta-ol + 2 H2O + NADP+  (cytosol)
   Genes: CYP51A1

11. Sterol 14Alpha-Demethylase (HMR_1479), EC 1.14.13.70
   4,4-dimethyl-14alpha-formyl-5alpha-cholesta-8,24-dien-3beta-ol + NADPH + O2 -> 4,4-dimethyl-5alpha-cholesta-8,14,24-trien-3beta-ol + formate + H2O + NADP+  (cytosol)
   Genes: CYP51A1
   Evidence: PMID 11111101

12. HMR_1484, EC 1.3.1.70
   4,4-dimethyl-5alpha-cholesta-8,14,24-trien-3beta-ol + H+ + NADPH -> 14-demethyllanosterol + NADP+  (cytosol)
   Genes: LBR or TM7SF2
   Evidence: PMID 16784888, 11969204, 7946524

13. Methylsterol Monooxygenase (HMR_1490), EC 1.14.13.72
   14-demethyllanosterol + H+ + NADPH + O2 -> 4alpha-hydroxymethyl-4beta-methyl-5alpha-cholesta-8,24-dien-3beta-ol + H2O + NADP+  (cytosol)
   Genes: MSMO1 or FAXDC2

14. Methylsterol Monooxygenase (HMR_1493), EC 1.14.13.72
   4alpha-hydroxymethyl-4beta-methyl-5alpha-cholesta-8,24-dien-3beta-ol + H+ + NADPH + O2 -> 4alpha-formyl-4beta-methyl-5alpha-cholesta-8,24-dien-3beta-ol + 2 H2O + NADP+  (cytosol)
   Genes: MSMO1 or FAXDC2

15. Methylsterol Monooxygenase (HMR_1494), EC 1.14.13.72
   4alpha-formyl-4beta-methyl-5alpha-cholesta-8,24-dien-3beta-ol + H+ + NADPH + O2 -> 4alpha-carboxy-4beta-methyl-5alpha-cholesta-8,24-dien-3beta-ol + H2O + NADP+  (cytosol)
   Genes: MSMO1 or FAXDC2

16. 3Beta-Hydroxysteroid-4Alpha-Carboxylate 3-Dehydrogenase (Decarboxylating) (HMR_1495), EC 1.1.1.170
   4alpha-carboxy-4beta-methyl-5alpha-cholesta-8,24-dien-3beta-ol + NADP+ -> 3-keto-4-methylzymosterol + CO2 + H+ + NADPH  (cytosol)
   Genes: NSDHL or MAGEA2B or MAGEA2
   Evidence: PMID 10369263, 11969204, 12837764, 14506130, 7946524

17. 3Beta-Hydroxysteroid 3-Dehydrogenase (HMR_1500), EC 1.1.1.270
   3-keto-4-methylzymosterol + 3 H+ + NADP+ <-> 4alpha-methylzymosterol + NADPH  (cytosol)
   Genes: HSD17B7
   Evidence: PMID 11969204, 10544267, 12732193, 12829805

18. Methylsterol Monooxygenase (HMR_1502), EC 1.14.13.72
   4alpha-methylzymosterol + H+ + NADPH + O2 -> 4alpha-hydroxymethyl-5alpha-cholesta-8,24-dien-3beta-ol + H2O + NADP+  (cytosol)
   Genes: MSMO1 or FAXDC2

19. Methylsterol Monooxygenase (HMR_1503), EC 1.14.13.72
   4alpha-hydroxymethyl-5alpha-cholesta-8,24-dien-3beta-ol + H+ + NADPH + O2 -> 4alpha-formyl-5alpha-cholesta-8,24-dien-3beta-ol + 2 H2O + NADP+  (cytosol)
   Genes: MSMO1 or FAXDC2

20. Methylsterol Monooxygenase (HMR_1504), EC 1.14.13.72
   4alpha-formyl-5alpha-cholesta-8,24-dien-3beta-ol + H+ + NADPH + O2 -> 4alpha-carboxy-5alpha-cholesta-8,24-dien-3beta-ol + H2O + NADP+  (cytosol)
   Genes: MSMO1 or FAXDC2

21. 3Beta-Hydroxysteroid-4Alpha-Carboxylate 3-Dehydrogenase (Decarboxylating) (HMR_1505), EC 1.1.1.170
   4alpha-carboxy-5alpha-cholesta-8,24-dien-3beta-ol + NADP+ -> 5alpha-cholesta-8,24-dien-3-one + CO2 + H+ + NADPH  (cytosol)
   Genes: NSDHL
   Evidence: PMID 14506130

22. 3Beta-Hydroxysteroid 3-Dehydrogenase (HMR_1509), EC 1.1.1.270
   5alpha-cholesta-8,24-dien-3-one + H+ + NADPH -> NADP+ + zymosterol  (cytosol)
   Genes: HSD17B7
   Evidence: PMID 11969204

23. HMR_1512, EC 5.3.3.5
   zymosterol -> 5alpha-cholesta-7,24-dien-3beta-ol  (cytosol)
   Genes: EBP
   Evidence: PMID 10391218, 10391219, 12133002, 2422166, 7946524

24. HMR 1516 (HMR_1516), EC 1.14.21.6
   5alpha-cholesta-7,24-dien-3beta-ol + H+ + NADPH + O2 -> 7-dehydrodesmosterol + 2 H2O + NADP+  (cytosol)
   Genes: SC5D
   Evidence: PMID 12189593, 12812989, 11969204

25. HMR_1519, EC 1.3.1.21
   7-dehydrodesmosterol + H+ + NADPH -> desmosterol + NADP+  (cytosol)
   Genes: DHCR7
   Evidence: PMID 9465114, 15670717, 9465114, 11111101

26. HMR_1526, EC 1.3.1.72
   desmosterol + H+ + NADPH -> cholesterol + NADP+  (cytosol)
   Genes: DHCR24
   Evidence: PMID 11519011, 15670717, 7946524, 9465114

27. HMR_1496, EC 1.1.1.170
   4alpha-carboxy-4beta-methyl-5alpha-cholesta-8,24-dien-3beta-ol + NAD+ -> 3-keto-4-methylzymosterol + CO2 + H+ + NADH  (cytosol)
   Genes: NSDHL
   Evidence: PMID 14506130, 10369263, 11969204, 12837764, 14506130, 7946524

Genes: HMGCR, MVK, PMVK, IDI1, IDI2, FDFT1, SQLE, LSS, CYP51A1, LBR, TM7SF2, MSMO1, FAXDC2, NSDHL, MAGEA2B, MAGEA2, HSD17B7, EBP, SC5D, DHCR7, DHCR24